One subsystem of 17522 (SBRG/Pseudomonas_putida_GEMs), a genome-scale metabolic model of an organism or community that the file does not name: 13 reactions and 19 genes.
The model file names no subsystems; reactions are grouped by the subsystem or pathway that their identifiers have in BiGG, VMH, KEGG or MetaCyc, so a group may be only a fragment of its pathway.

reaction | equation | compartment | EC | gene rule | PMID
enolase | D-Glycerate 2-phosphate <=> H2O + Phosphoenolpyruvate | cytosol | 4.2.1.11 | PP_1612 | -
pyruvate kinase | ADP + H+ + Phosphoenolpyruvate => ATP + Pyruvate | cytosol | 2.7.1.40 | PP_1362 or 12633_03891 | -
pyruvate dehydrogenase | CoA + NAD+ + Pyruvate => Acetyl-CoA + CO2 + NADH | cytosol | 1.2.1, 1.2.1.51, 1.2.4.1 | (PP_0339 and PP_0338 and PP_4187) or (PP_0339 and PP_0338 and PP_5366) | -
phosphoenolpyruvate synthase | ATP + H2O + Pyruvate => AMP + 2 H+ + Phosphoenolpyruvate + Phosphate | cytosol | 2.7.9.2 | PP_2082 | -
fructose bisphosphate aldolase | D-Fructose 1,6-bisphosphate <=> Dihydroxyacetone phosphate + Glyceraldehyde 3-phosphate | cytosol | 4.1.2.13 | PP_4960 | -
triose phosphate isomerase | Dihydroxyacetone phosphate <=> Glyceraldehyde 3-phosphate | cytosol | 5.3.1.1 | PP_4715 | -
glyceraldehyde 3 phosphate dehydrogenase | Glyceraldehyde 3-phosphate + NAD+ + Phosphate <=> 3-Phospho-D-glyceroyl phosphate + H+ + NADH | cytosol | 1.2.1.12 | PP_1009 or PP_2149 | -
phosphoglycerate kinase | 3-Phospho-D-glycerate + ATP <=> 3-Phospho-D-glyceroyl phosphate + ADP | cytosol | 2.7.2.3 | PP_4963 | -
Glyceraldehyde-3-phosphate dehydrogenase (NAD(P)+) (phosphorylating) | Glyceraldehyde 3-phosphate + NADP+ + Phosphate <=> 3-Phospho-D-glyceroyl phosphate + H+ + NADPH | cytosol | 1.2.1.13, 1.2.1.59 | PP_0665 or PP_3443 | -
fructose bisphosphatase | D-Fructose 1,6-bisphosphate + H2O => D-Fructose 6-phosphate + Phosphate | cytosol | 3.1.3.11 | PP_5040 | -
glucose 6 phosphate isomerase | D-Glucose 6-phosphate <=> D-Fructose 6-phosphate | cytosol | 5.3.1.9 | PP_4701 | -
glucose 1 phosphate adenylyltransferase | ATP + D-Glucose 1-phosphate + H+ => ADPglucose + Diphosphate | cytosol | 2.7.7.27 | - | -
phosphoglycerate mutase | D-Glycerate 2-phosphate <=> 3-Phospho-D-glycerate | cytosol | 5.4.2.1 | 12633_03555 or 12633_05175 | -

Genes: PP_1612, PP_4960, PP_5040, PP_1009, PP_2149, PP_0339, PP_0338, PP_4187, PP_5366, PP_4701, PP_4963, 12633_03555, 12633_05175, PP_2082, PP_1362, 12633_03891, PP_4715, PP_0665, PP_3443

Subsystem: Glycolysis / Gluconeogenesis